Arginine and proline metabolism in Prevotella baroniae DSM 16972 JCM 13447
Subsystem of EMBL GEMs Prevotella baroniae DSM 16972 JCM 13447, a genome-scale metabolic model of Prevotella baroniae DSM 16972 JCM 13447. It holds 17 reactions and 12 genes.
The model file names no subsystems; reactions are grouped by the subsystem or pathway that their identifiers have in BiGG, VMH, KEGG or MetaCyc, so a group may be only a fragment of its pathway.

1. Acetylornithine deacetylase (ACODA), EC 3.5.1.16
   N2-Acetyl-L-ornithine + H2O -> Acetate + Ornithine  (cytosol)
   Genes: WP_027444733.1

2. Ornithine carbamoyltransferase (OCBT), EC 2.1.3.3
   Carbamoyl phosphate + Ornithine <-> L-Citrulline + H+ + Phosphate  (cytosol)
   Genes: WP_025881659.1

3. Argininosuccinate synthase (ARGSS), EC 6.3.4.5
   L-Aspartate + ATP + L-Citrulline -> AMP + N(omega)-(L-Arginino)succinate + H+ + Diphosphate  (cytosol)
   Genes: WP_025881664.1

4. Argininosuccinate lyase (ARGSL), EC 4.3.2.1
   N(omega)-(L-Arginino)succinate <-> L-Arginine + Fumarate  (cytosol)
   Genes: WP_025882351.1

5. Arginine decarboxylase (ARGDC), EC 4.1.1.19
   L-Arginine + H+ -> Agmatine + CO2  (cytosol)
   Genes: WP_027445093.1

6. Ornithine transaminase (ORNTA), EC 2.6.1.13
   2-Oxoglutarate + Ornithine -> L-Glutamate + L-Glutamate 5-semialdehyde  (cytosol)
   Genes: WP_027444719.1

7. L-glutamate 5-semialdehyde dehydratase (spontaneous) (G5SADs)
   L-Glutamate 5-semialdehyde -> 1-Pyrroline-5-carboxylate + H+ + H2O  (cytosol)
   Genes: none (spontaneous)

8. 1-pyrroline-5-carboxylate dehydrogenase (P5CD), EC 1.5.1.12
   1-Pyrroline-5-carboxylate + 2 H2O + Nicotinamide adenine dinucleotide -> L-Glutamate + H+ + Nicotinamide adenine dinucleotide - reduced  (cytosol)

9. N-acetylglutamate synthase (ACGS), EC 2.3.1.1
   Acetyl-CoA + L-Glutamate -> N-Acetyl-L-glutamate + Coenzyme A + H+  (cytosol)

10. Acetylglutamate kinase (ACGK), EC 2.7.2.8
   N-Acetyl-L-glutamate + ATP -> N-Acetyl-L-glutamyl 5-phosphate + ADP  (cytosol)
   Genes: WP_027445092.1

11. N-acetyl-g-glutamyl-phosphate reductase (AGPR), EC 1.2.1.38
   N-Acetyl-L-glutamate 5-semialdehyde + Nicotinamide adenine dinucleotide phosphate + Phosphate <-> N-Acetyl-L-glutamyl 5-phosphate + H+ + Nicotinamide adenine dinucleotide phosphate - reduced  (cytosol)
   Genes: WP_025881663.1

12. Acetylornithine transaminase (ACOTA), EC 2.6.1.11
   N2-Acetyl-L-ornithine + 2-Oxoglutarate <-> N-Acetyl-L-glutamate 5-semialdehyde + L-Glutamate  (cytosol)
   Genes: WP_027444719.1

13. N-acetylornithine deacetylase (NACODA)
   N-Acetyl-L-glutamate 5-semialdehyde + H2O -> Acetate + L-Glutamate 5-semialdehyde  (cytosol)
   Genes: WP_027444733.1

14. Pyrroline-5-carboxylate reductase (P5CR), EC 1.5.1.2
   1-Pyrroline-5-carboxylate + 2 H+ + Nicotinamide adenine dinucleotide phosphate - reduced -> Nicotinamide adenine dinucleotide phosphate + L-Proline  (cytosol)

15. Aminopeptidase (pro-gly) (AMPTASEPG)
   H2O + L-Prolinylglycine -> Glycine + L-Proline  (cytosol)
   Genes: WP_025880781.1 or WP_027444794.1

16. Arginine decarboxylase (ARGDCpp), EC 4.1.1.19
   L-Arginine + H+ -> Agmatine + CO2  (periplasm)
   Genes: WP_027445093.1

17. Carbamoyl-phosphate synthase (glutamine-hydrolysing) (CBPS), EC 6.3.5.5
   2 ATP + L-Glutamine + H2O + Bicarbonate -> 2 ADP + Carbamoyl phosphate + L-Glutamate + 2 H+ + Phosphate  (cytosol)
   Genes: WP_027444844.1 or (WP_025881062.1 and WP_027444844.1)